Methionine and cysteine metabolism in Moraxella catarrhalis 7169
Subsystem of AGORA2 Moraxella catarrhalis 7169, a genome-scale metabolic model of Moraxella catarrhalis 7169, version 2.01. It holds 21 reactions and 25 genes.
Reactions are grouped by the subsystem they have in other AGORA2 strains.

1. Methyltransferase (5MTHCYST), EC 2.1.1.-
   5 Methyltetrahydropteroyltri L glutamate + S-Adenosyl-L-homocysteine + H+ <-> S-Adenosyl-L-methionine + Tetrahydropteroyltri L glutamate  (cytoplasm)
   Genes: DQN50_RS06980 [WP_003657754.1] or E9G_RS00155
   MetaNetX MNXR29256

2. S-adenosyl-L-methionine:S-adenosyl-L-methionine 3-amino-3-carboxypropyltransferase (AMTH3A3CPT)
   3 S-Adenosyl-L-methionine <-> 3 5-Methylthioadenosine + 4 H+ + Nicotianamine  (cytoplasm)
   Genes: E9G_RS08365

3. Adenosylhomocysteinase (AHC), EC 3.3.1.1
   S-Adenosyl-L-homocysteine + H2O <-> Adenosine + L-homocysteine  (cytoplasm)
   Genes: WP_003656588.1 or E9G_RS04480 or WP_003659307.1
   MetaNetX MNXR578

4. O-Acetyl-L-homoserine acetate-lyase (AHSERL3), EC 2.5.1.49
   O-Acetyl-L-homoserine + Reduced thioredoxin + thiosulfate(2-) <-> Acetate + H+ + L-homocysteine + Sulfite + Oxidized thioredoxin  (cytoplasm)
   Genes: E9G_RS05655
   MetaNetX MNXR93985

5. cysteine synthase (Thiosulfate) (CYSS3r), EC 2.5.1.47
   O-Acetyl-L-serine + Reduced thioredoxin + thiosulfate(2-) <-> Acetate + L-cysteine + H+ + Sulfite + Oxidized thioredoxin  (cytoplasm)
   Genes: E9G_RS08365
   MetaNetX MNXR82091

6. Cysteine Desulfhydrase (CYSDS), EC 4.4.1.1
   L-cysteine + H2O -> Hydrogen sulfide + Ammonium + Pyruvate  (cytoplasm)
   Genes: E9G_RS01645 or WP_003662147.1
   MetaNetX MNXR82085

7. O-acetylhomoserine (thiol)-lyase (AHSERL2), EC 2.5.1.49
   O-Acetyl-L-homoserine + Hydrogen sulfide -> Acetate + H+ + L-homocysteine  (cytoplasm)
   Genes: 857581.3.1231.peg
   MetaNetX MNXR30666

8. Cystathionine Beta-Synthase (CYSTS), EC 4.2.1.22
   L-homocysteine + L-serine -> L-cystathionine + H2O  (cytoplasm)
   Genes: 857581.3.1839_5.peg or 857581.3.460_7.peg
   Rhea 10115; KEGG R01290; MetaNetX MNXR97019

9. cystathionine b-lyase (CYSTL), EC 4.4.1.8
   L-cystathionine + H2O -> L-homocysteine + Ammonium + Pyruvate  (cytoplasm)
   Genes: 857581.3.348_18.peg
   MetaNetX MNXR93712

10. 3-sulfolactate bisulfite-lyase (SLBSL)
   3-Sulfolactate <-> H+ + Pyruvate + Sulfite  (cytoplasm)
   Genes: gloA [WP_003660374.1] or E9G_RS08195

11. 3-Mercaptopyruvate:Cyanide Sulfurtransferase (HMR_6515), EC 2.8.1.2
   3-mercaptopyruvate + Sulfite -> Pyruvate + thiosulfate(2-)  (cytoplasm)
   Genes: E9G_RS03350
   Rhea 21743; KEGG R03105

12. cysteine synthase (CYSS), EC 2.5.1.47
   O-Acetyl-L-serine + Hydrogen sulfide -> Acetate + L-cysteine + H+  (cytoplasm)
   Genes: 857581.3.1839_5.peg or 857581.3.460_7.peg
   MetaNetX MNXR30965

13. O-succinylhomoserine lyase (H2S), irreversible (SHSL2), EC 4.2.99.9
   Hydrogen sulfide + O-Succinyl-L-homoserine -> H+ + L-homocysteine + Succinate  (cytoplasm)
   Genes: E9G_RS05655 or WP_003658238.1
   MetaNetX MNXR32404

14. L-methionine-S-oxide reductase, reversible (METSOXR1r), EC 1.8.4.13, 1.8.4.14
   L-Methionine Sulfoxide + Reduced thioredoxin <-> H2O + L-methionine + Oxidized thioredoxin  (cytoplasm)
   Genes: E9G_RS04475 or E9G_RS02305
   MetaNetX MNXR83306

15. Methionine Adenosyltransferase (METAT), EC 2.5.1.6
   ATP + H2O + L-methionine -> S-Adenosyl-L-methionine + phosphate + Diphosphate  (cytoplasm)
   Genes: E9G_RS04345
   Rhea 21083; KEGG R00177; MetaNetX MNXR101407

16. homoserine O-trans-acetylase (HSERTA), EC 2.3.1.31
   Acetyl-CoA + L-homoserine <-> O-Acetyl-L-homoserine + CoA  (cytoplasm)
   Genes: 857581.3.797.peg
   MetaNetX MNXR3046

17. 3-Mercaptolactate:NAD+ Oxidoreductase (MCLOR), EC 1.1.1.27
   3-Mercaptolactate + NAD+ <-> H+ + 3-mercaptopyruvate + NADH  (cytoplasm)
   Genes: E9G_RS05300
   MetaNetX MNXR69411

18. 3-Mercaptopyruvate Sulfurtransferase (MCPST), EC 2.8.1.2
   hydrogen cyanide + 3-mercaptopyruvate -> H+ + Pyruvate + thiocyanate  (cytoplasm)
   Genes: E9G_RS03350
   KEGG R03106; MetaNetX MNXR101422

19. RE3009C
   Phosphoadenosine phosphosulfate + Reduced thioredoxin -> 2 H+ + adenosine 3,5-bismonophosphate(4-) + Sulfite + Oxidized thioredoxin  (cytoplasm)
   Genes: E9G_RS01840 and E9G_RS01840
   MetaNetX MNXR83571

20. Serine acetyltransferase (EC 2.3.1.30) (SERATi)
   Acetyl-CoA + L-serine -> O-Acetyl-L-serine + CoA  (cytoplasm)
   Genes: 857581.3.1544_1.peg
   MetaNetX MNXR4808

21. L-Serine Ammonia-Lyase Ec:4.3.1.17 (r0060)
   L-serine -> Ammonium + Pyruvate  (cytoplasm)
   Genes: E9G_RS06205 and E9G_RS06205
   MetaNetX MNXR84190